EMBL GEMs Rubrobacter aplysinae RV113: TCA cycle
Organism: Rubrobacter aplysinae RV113
3 reactions and 4 genes.
The model file names no subsystems; reactions are grouped by the subsystem or pathway that their identifiers have in BiGG, VMH, KEGG or MetaCyc, so a group may be only a fragment of its pathway.

1. Pyruvate carboxylase, EC 6.4.1.1
   ATP + Bicarbonate + Pyruvate → ADP + H+ + Oxaloacetate + Phosphate  (cytosol)
   Genes: WP_047865726.1 or WP_047866088.1 or WP_053057602.1

2. Pyruvate dehydrogenase (dihydrolipoamide dehydrogenase) reversible, EC 1.8.1.4
   NAD+ + Dihydrolipoamide → H+ + NADH + Lipoamide  (cytosol)
   Genes: WP_047863858.1

3. Oxoglutarate dehydrogenase (lipoamide), EC 1.2.4.2
   2-Oxoglutarate + H+ + Lipoamide ⇌ CO2 + S Succinyldihydrolipoamide  (cytosol)

Genes: WP_047865726.1, WP_047866088.1, WP_053057602.1, WP_047863858.1